One subsystem of 109328.8 (emmamglass/ProbioticsAndWomensHealth), a genome-scale metabolic model of Leptotrichia trevisanii: 19 reactions and 19 genes.
The model file names no subsystems; reactions are grouped by the subsystem or pathway that their identifiers have in BiGG, VMH, KEGG or MetaCyc, so a group may be only a fragment of its pathway.
Gene identifiers with a prefix, such as lhg:JMUB5056_2042, appear to be sequence matches in KEGG and can belong to other species.

reaction | equation | compartment | EC | gene rule | PMID
Rxn0-5234.M.Chlamyexp.L-Allo-Threonine | L-Allothreonine <-> Glycine + Acetaldehyde | cytosol | 4.1.2.48, 4.1.2.49, 4.1.2.5 | lhg:JMUB5056_2042 or lte:JMUB4039_0260 | -
Threonine Aldolase | L-Threonine <-> Glycine + Acetaldehyde | cytosol | 4.1.2.5 | lhg:JMUB5056_2042 or lte:JMUB4039_0260 | -
Glycine Transaminase | Glyoxalate + L-Glutamate <-> 2-Oxoglutarate + Glycine | cytosol | 2.6.1.4, 2.6.1.44 | pamn:JCM7685_1476 | -
Serine--Glyoxylate Aminotransferase | L-Serine + Glyoxalate <-> Hydroxypyruvate + Glycine | cytosol | 2.6.1.45 | pamn:JCM7685_1476 | -
5,10-Methylenetetrahydrofolate:glycine hydroxymethyltransferase | L-Serine + Tetrahydrofolate <-> H2O + Glycine + 5-10-Methylenetetrahydrofolate | cytosol | 2.1.2.1 | lte:JMUB4039_0949 | -
Serine--Pyruvate Aminotransferase | Pyruvate + L-Serine <-> L-Alanine + Hydroxypyruvate | cytosol | 2.6.1.51 | pamn:JCM7685_1476 | -
D-Glycerate Dehydrogenase | Glycerate + NAD <-> NADH + H+ + Hydroxypyruvate | cytosol | 1.1.1.26, 1.1.1.29, 1.1.1.81 | lte:JMUB4039_1033 | -
dihydrolipoylprotein:NAD+ oxidoreductase | Dihydrolipolprotein + NAD <-> Lipoylprotein + NADH + H+ | cytosol | 1.8.1.4 | lte:JMUB4039_0651 | -
L-Serine Ammonia-Lyase | L-Serine -> NH3 + Pyruvate | cytosol | 4.2.1.13, 4.3.1.17, 4.3.1.19 | lte:JMUB4039_0680 | -
Aspartate Kinase | ATP + L-Aspartate <-> 4-Phospho-L-aspartate + ADP | cytosol | 2.7.2.4 | lte:JMUB4039_0926 or lte:JMUB4039_1480 | -
Aspartate-Semialdehyde Dehydrogenase | NADPH + H+ + 4-Phospho-L-aspartate <-> L-Aspartate4-semialdehyde + NADP + Phosphate | cytosol | 1.2.1.11 | kci:CKCE_0405 or lte:JMUB4039_1639 | -
Homoserine Dehydrogenase | NAD + L-Homoserine <-> NADH + H+ + L-Aspartate4-semialdehyde | cytosol | 1.1.1.3 | lte:JMUB4039_1481 | -
Homoserine Dehydrogenase | NADP + L-Homoserine <-> NADPH + H+ + L-Aspartate4-semialdehyde | cytosol | 1.1.1.3 | lte:JMUB4039_1481 | -
Phosphoglycerate Dehydrogenase | NAD + 3-Phosphoglycerate <-> 3-Phosphonooxypyruvate + NADH + H+ | cytosol | 1.1.1.95 | lte:JMUB4039_1196 | -
Tryptophan Synthase | L-Serine + Indoleglycerol phosphate <-> H2O + L-Tryptophan + Glyceraldehyde3-phosphate | cytosol | 4.2.1.20 | lte:JMUB4039_1112 | -
ATP:L-homoserine O-phosphotransferase | L-Homoserine + ATP -> ADP + H+ + O-Phospho-L-homoserine | cytosol | 2.7.1.39 | pali:A3K91_2634 or lte:JMUB4039_1198 | -
O-Phospho-L-homoserine phospho-lyase (adding water) | O-Phospho-L-homoserine + H2O -> L-Threonine + Phosphate | cytosol | 4.2.3.1, 4.2.99.2 | lte:JMUB4039_1449 | -
L-serine dehydratase | L-Threonine -> NH3 + 2-Oxobutyrate | cytosol | 4.3.1.19 | lte:JMUB4039_0680 | -
Creatine amidinohydrolase | Creatine + H2O -> Sarcosine + Urea | cytosol | 3.5.3.3 | oar:OA238_c34120 or apm:HIMB5_00002710 | -

Genes: lte:JMUB4039_1449, lhg:JMUB5056_2042, lte:JMUB4039_0260, pamn:JCM7685_1476, lte:JMUB4039_0651, lte:JMUB4039_0680, lte:JMUB4039_0926, lte:JMUB4039_1480, lte:JMUB4039_1196, lte:JMUB4039_0949, kci:CKCE_0405, lte:JMUB4039_1639, lte:JMUB4039_1112, pali:A3K91_2634, lte:JMUB4039_1198, oar:OA238_c34120, apm:HIMB5_00002710, lte:JMUB4039_1481, lte:JMUB4039_1033

Subsystem: Glycine, serine and threonine metabolism